Glycerophospholipid metabolism in Escherichia coli KTE202 (part 1 of 2)
Subsystem of AGORA2 Escherichia coli KTE202, a genome-scale metabolic model of Escherichia coli KTE202, version 2.01. It holds 205 reactions and 72 genes.

- 1-Alkenyl-2-acylglycerol + CDPcholine <-> Choline plasmalogen + CMP + H+ in the cytosol. CDPcholine:1-alkenyl-2-acylglycerol cholinephosphotransferase, encoded by WP_001546860.1.
- 1-alkyl-sn-glycerol 3-phosphate(1-) + Acetyl-CoA + H+ <-> 2-Acetyl-1-alkyl-sn-glycero-3-phosphate + CoA in the cytosol. Acetyl-CoA:1-alkyl-sn-glycero-3-phosphate 2-O-acetyltransferase, encoded by WP_000989419.1 or A15E_RS11655.
- 14-methyl-hexa-decanoyl-ACP + CoA <-> acyl carrier protein + fa12coa,Anteiso-C17:0 CoA Anteisoheptadecanoyl-CoA in the cytosol. 14-methyl-hexa-decanoyl-ACP[acyl-carrier-protein] transferase (EC 2.3.1.180), encoded by A15E_RS15425.
- 2-methylbutanoyl-CoA(4-) + acyl carrier protein <-> 2-methylbutanoyl-ACP,2-methylbutyryl-ACP + CoA in the cytosol. 2-methylbutanoyl-CoA[acyl-carrier-protein] transferase (EC 2.3.1.180), encoded by A15E_RS15425.
- 12-methyl-tetra-decanoyl-ACP + CoA <-> acyl carrier protein + fa4coa,Anteiso-C15:0 CoA Anteisopentadecanoyl-CoA in the cytosol. 12-methyl-tetra-decanoyl-ACP[acyl-carrier-protein] transferase (EC 2.3.1.180), encoded by A15E_RS15425.
- acyl carrier protein + isobutyryl-CoA(4-) <-> 2-methylpropionyl-ACP,isobutyryl-ACP + CoA in the cytosol. 2-methylpropionyl-CoA[acyl-carrier-protein] transferase (EC 2.3.1.180), encoded by A15E_RS15425.
- 14-methyl-pentadecanoyl-ACP + CoA <-> acyl carrier protein + fa6coa,Iso-C16:0 CoA Isohexadecanoyl-CoA in the cytosol. 14-methyl-pentadecanoyl-ACP[acyl-carrier-protein] transferase (EC 2.3.1.180), encoded by A15E_RS15425.
- 15-methyl-hexa-decanoyl-ACP + CoA <-> acyl carrier protein + fa11coa, Iso-C17:0 CoA Isoheptadecanoyl-CoA in the cytosol. 15-methyl-hexa-decanoyl-ACP[acyl-carrier-protein] transferase (EC 2.3.1.180), encoded by A15E_RS15425.
- 13-methyl-tetra-decanoyl-ACP + CoA <-> acyl carrier protein + fa3coa,Iso-C15:0 CoA Isopentadecanoyl-CoA in the cytosol. 13-methyl-tetra-decanoyl-ACP[acyl-carrier-protein] transferase (EC 2.3.1.180), encoded by A15E_RS15425.
- 12-methyl-tridecanoyl-ACP + CoA <-> acyl carrier protein + fa1coa,Iso-C14:0 CoA Isotetradecanoyl-CoA in the cytosol. 12-methyl-tridecanoyl-ACP[acyl-carrier-protein] transferase (EC 2.3.1.180), encoded by A15E_RS15425.
- acyl carrier protein + Isovaleryl-CoA <-> 3-methylbutanoyl-ACP,isovaleryl-ACP + CoA in the cytosol. 3-methylbutanoyl-CoA[acyl-carrier-protein] transferase (EC 2.3.1.180), encoded by A15E_RS15425.
- CoA + Palmitoyl-ACP (n-C16:0ACP) <-> acyl carrier protein + Palmitoyl-CoA (n-C16:0CoA) in the cytosol. hexadecanoyl-ACP[acyl-carrier-protein] transferase (EC 2.3.1.180), encoded by A15E_RS15425.
- CoA + Octadecanoyl-ACP (n-C18:0ACP) <-> acyl carrier protein + Stearoyl-CoA (n-C18:0CoA) in the cytosol. stearyl-ACP[acyl-carrier-protein] transferase (EC 2.3.1.180), encoded by A15E_RS15425.
- CoA + Myristoyl-ACP (n-C14:0ACP) <-> acyl carrier protein + Tetradecanoyl-CoA (n-C14:0CoA) in the cytosol. tetradecanoyl-ACP[acyl-carrier-protein] transferase (EC 2.3.1.180), encoded by A15E_RS15425.
- 1-tetradecanoyl-sn-glycerol 3-phosphate + Tetradecanoyl-CoA (n-C14:0CoA) -> CoA + 1,2-ditetradecanoyl-sn-glycerol 3-phosphate in the cytosol. myristoyl-1-acylglycerol-3-phosphate O-acyltransferase (EC 2.3.1.51), encoded by WP_000965711.1 or A15E_RS04955.
- CTP + H+ + 1,2-ditetradecanoyl-sn-glycerol 3-phosphate -> CDP-1,2-ditetradecanoylglycerol + Diphosphate in the cytosol. CDP-diacylglycerol synthetase (n-C14:0) (EC 2.7.7.41), encoded by A15E_RS20410 or WP_000922437.1 or A15E_RS13490.
- CDP-1,2-ditetradecanoylglycerol + H2O -> CMP + 2 H+ + 1,2-ditetradecanoyl-sn-glycerol 3-phosphate in the cytosol. CDP-Diacylglycerol pyrophostatase (n-C14:0) (EC 3.6.1.26), encoded by A15E_RS00450.
- CDP-1,2-ditetradecanoylglycerol + Glycerol 3-phosphate -> CMP + H+ + Phosphatidylglycerophosphate (ditetradecanoyl, n-C14:0) in the cytosol. Phosphatidylglycerol synthase (n-C14:0) (EC 2.7.8.5), encoded by A15E_RS10845 or A15E_RS13495 or WP_001160187.1.
- H2O + Phosphatidylglycerophosphate (ditetradecanoyl, n-C14:0) -> Phosphatidylglycerol (ditetradecanoyl, n-C14:0) + phosphate in the cytosol. phosphatidylglycerol phosphate phosphatase (n-C14:0) (EC 3.1.3.27), encoded by (A15E_RS18800 or WP_000154043.1) or (A15E_RS14180 or WP_001256552.1).
- 2 Phosphatidylglycerol (ditetradecanoyl, n-C14:0) <-> cardiolipin (tetratetradecanoyl, n-C14:0) + Glycerol in the cytosol. myristoyl-cardiolipin synthase (EC 2.7.8.-), encoded by A15E_RS14645 or A15E_RS16820.
- 2 Phosphatidylglycerol (dihexadecanoyl, n-C16:0) <-> cardiolipin (tetrahexadecanoyl, n-C16:0) + Glycerol in the cytosol. palmitoyl-cardiolipin synthase (EC 2.7.8.-), encoded by A15E_RS14645 or A15E_RS16820.
- 2 Phosphatidylglycerol (dioctadecanoyl, n-C18:0) <-> cardiolipin (tetraoctadecanoyl, n-C18:0) + Glycerol in the cytosol. stearoyl-cardiolipin synthase (EC 2.7.8.-), encoded by A15E_RS16820 or A15E_RS14645.
- 2 Phosphatidylglycerol (12-methyl-tetradecanoyl, anteiso-C15) <-> cardiolipin (12-methyl-tetradecanoyl, anteiso-C15) + Glycerol in the cytosol. anteisopentadecanoyl-cardiolipin synthase (EC 2.7.8.-), encoded by A15E_RS16820 or A15E_RS14645.
- 2 Phosphatidylglycerol (14-methyl-hexadecanoyl, anteiso-C17) <-> cardiolipin (14-methyl-hexadecanoyl, anteiso-C17) + Glycerol in the cytosol. anteisoheptadecanoyl-cardiolipin synthase (EC 2.7.8.-), encoded by A15E_RS16820 or A15E_RS14645.
- 2 Phosphatidylglycerol (12-methyltridecanoyl, iso-C14) <-> cardiolipin (12-methyl-tridecanoyl, iso-C14) + Glycerol in the cytosol. isotetradecanoyl-cardiolipin synthase (EC 2.7.8.-), encoded by A15E_RS16820 or A15E_RS14645.
- 2 Phosphatidylglycerol (13-methyltetradecanoyl, iso-C15) <-> cardiolipin (13-methyl-tetradecanoyl, iso-C15) + Glycerol in the cytosol. isopentadecanoyl-cardiolipin synthase (EC 2.7.8.-), encoded by A15E_RS16820 or A15E_RS14645.
- 2 Phosphatidylglycerol (14-methylpentadecanoyl, iso-C16) <-> cardiolipin (14-methyl-pentadecanoyl, iso-C16) + Glycerol in the cytosol. isohexadecanoyl-cardiolipin synthase (EC 2.7.8.-), encoded by A15E_RS16820 or A15E_RS14645.
- 2 Phosphatidylglycerol (15-methyl-hexadecanoyl, iso-C17) <-> cardiolipin (15-methyl-hexadecanoyl, iso-C17) + Glycerol in the cytosol. isoheptadecanoyl-cardiolipin synthase (EC 2.7.8.-), encoded by A15E_RS16820 or A15E_RS14645.
- Glycerol + NAD+ -> glycerone + H+ + NADH in the cytosol. Glycerol dehydrogenase (EC 1.1.1.6), encoded by (A15E_RS00305 or A15E_RS17700 or WP_000373992.1) or (A15E_RS17700 or A15E_RS00305 or WP_000373992.1).
- ATP + Glycerol -> ADP + Glycerol 3-phosphate + H+ in the cytosol. Glycerol Kinase (EC 2.7.1.30), encoded by WP_000136788.1 or A15E_RS00410.
- Dodecanoyl-ACP (n-C12:0ACP) + Glycerol 3-phosphate -> 1-acyl-sn-glycerol 3-phosphate(2-) + acyl carrier protein in the cytosol. glycerol-3-phosphate acyltransferase (C12:0) (EC 2.3.1.15), encoded by (WP_001272796.1 or A15E_RS23120) or (A15E_RS15435 and A15E_RS04735).
- 1-acyl-sn-glycerol 3-phosphate(2-) + Dodecanoyl-ACP (n-C12:0ACP) -> acyl carrier protein + 1,2-didodecanoyl-sn-glycerol 3-phosphate in the cytosol. 1-tetradecanoyl-sn-glycerol 3-phosphate O-acyltransferase (n-C12:0) (EC 2.3.1.51), encoded by A15E_RS04955 or WP_000965711.1.
- CTP + H+ + 1,2-didodecanoyl-sn-glycerol 3-phosphate -> CDP-1,2-didodecanoylglycerol + Diphosphate in the cytosol. CDP-diacylglycerol synthetase (n-C12:0) (EC 2.7.7.41), encoded by A15E_RS13490 or WP_000922437.1 or A15E_RS20410.
- CDP-1,2-didodecanoylglycerol + H2O -> CMP + 2 H+ + 1,2-didodecanoyl-sn-glycerol 3-phosphate in the cytosol. CDP-Diacylglycerol pyrophostatase (n-C12:0) (EC 3.6.1.26), encoded by A15E_RS00450.
- CDP-1,2-didodecanoylglycerol + Glycerol 3-phosphate -> CMP + H+ + Phosphatidylglycerophosphate (didodecanoyl, n-C12:0) in the cytosol. Phosphatidylglycerol synthase (n-C12:0) (EC 2.7.8.5), encoded by WP_001160187.1 or A15E_RS10845 or A15E_RS13495.
- H2O + Phosphatidylglycerophosphate (didodecanoyl, n-C12:0) -> Phosphatidylglycerol (didodecanoyl, n-C12:0) + phosphate in the cytosol. phosphatidylglycerol phosphate phosphatase (n-C14:0) (EC 3.1.3.27), encoded by (A15E_RS18800 or WP_000154043.1) or (WP_001256552.1 or A15E_RS14180).
- CDP-1,2-didodecanoylglycerol + L-serine -> CMP + H+ + phosphatidylserine (didodecanoyl, n-C12:0) in the cytosol. Phosphatidylserine syntase (n-C12:0) (EC 2.7.8.8), encoded by A15E_RS07505.
- H+ + phosphatidylserine (didodecanoyl, n-C12:0) -> CO2 + phosphatidylethanolamine (didodecanoyl, n-C12:0) in the cytosol. Phosphatidylserine decarboxylase (n-C12:0) (EC 4.1.1.65), encoded by WP_001614971.1 or A15E_RS22515.
- 1-acyl-sn-glycerol 3-phosphate(2-) + H2O -> laurate + Glycerol 3-phosphate + H+ in the cytosol. Lysophospholipase L1 (2-acylglycerophosphotidate, n-C12:0) (EC 3.1.1.5), encoded by WP_000487664.1 or A15E_RS00895.
- Glycerol 3-phosphate + Myristoyl-ACP (n-C14:0ACP) -> 1-tetradecanoyl-sn-glycerol 3-phosphate + acyl carrier protein in the cytosol. glycerol-3-phosphate acyltransferase (C14:0) (EC 2.3.1.15), encoded by (A15E_RS23120 or WP_001272796.1) or (A15E_RS15435 and A15E_RS04735).
- 1-tetradecanoyl-sn-glycerol 3-phosphate + Myristoyl-ACP (n-C14:0ACP) -> acyl carrier protein + 1,2-ditetradecanoyl-sn-glycerol 3-phosphate in the cytosol. 1-tetradecanoyl-sn-glycerol 3-phosphate O-acyltransferase (n-C14:0) (EC 2.3.1.51), encoded by WP_000965711.1 or A15E_RS04955.
- 1-tetradecanoyl-sn-glycerol 3-phosphate + H2O -> Glycerol 3-phosphate + H+ + tetradecanoate (n-C14:0) in the cytosol. Lysophospholipase L1 (2-acylglycerophosphotidate, n-C14:0) (EC 3.1.1.5), encoded by A15E_RS00895 or WP_000487664.1.
- Glycerol 3-phosphate + cis-tetradec-7-enoyl-[acyl-carrier protein] (n-C14:1) -> 1-tetradec-7-enoyl-sn-glycerol 3-phosphate + acyl carrier protein in the cytosol. glycerol-3-phosphate acyltransferase (C14:1) (EC 2.3.1.15), encoded by (A15E_RS23120 or WP_001272796.1) or (A15E_RS15435 and A15E_RS04735).
- 1-tetradec-7-enoyl-sn-glycerol 3-phosphate + cis-tetradec-7-enoyl-[acyl-carrier protein] (n-C14:1) -> acyl carrier protein + 1,2-ditetradec-7-enoyl-sn-glycerol 3-phosphate in the cytosol. 1-tetradec-7-enoyl-sn-glycerol 3-phosphate O-acyltransferase (n-C14:1) (EC 2.3.1.51), encoded by A15E_RS04955 or WP_000965711.1.
- CTP + H+ + 1,2-ditetradec-7-enoyl-sn-glycerol 3-phosphate -> CDP-1,2-ditetradec-7-enoylglycerol + Diphosphate in the cytosol. CDP-diacylglycerol synthetase (n-C14:1) (EC 2.7.7.41), encoded by A15E_RS20410 or WP_000922437.1 or A15E_RS13490.
- CDP-1,2-ditetradec-7-enoylglycerol + H2O -> CMP + 2 H+ + 1,2-ditetradec-7-enoyl-sn-glycerol 3-phosphate in the cytosol. CDP-Diacylglycerol pyrophostatase (n-C14:1) (EC 3.6.1.26), encoded by A15E_RS00450.
- CDP-1,2-ditetradec-7-enoylglycerol + Glycerol 3-phosphate -> CMP + H+ + Phosphatidylglycerophosphate (ditetradec-7-enoyl, n-C14:1) in the cytosol. Phosphatidylglycerol synthase (n-C14:1) (EC 2.7.8.5), encoded by A15E_RS13495 or A15E_RS10845 or WP_001160187.1.
- H2O + Phosphatidylglycerophosphate (ditetradec-7-enoyl, n-C14:1) -> Phosphatidylglycerol (ditetradec-7-enoyl, n-C14:1) + phosphate in the cytosol. phosphatidylglycerol phosphate phosphatase (n-C14:1) (EC 3.1.3.27), encoded by (A15E_RS18800 or WP_000154043.1) or (A15E_RS14180 or WP_001256552.1).
- CDP-1,2-ditetradec-7-enoylglycerol + L-serine -> CMP + H+ + phosphatidylserine (ditetradec-7-enoyl, n-C14:1) in the cytosol. Phosphatidylserine syntase (n-C14:1) (EC 2.7.8.8), encoded by A15E_RS07505.
- H+ + phosphatidylserine (ditetradec-7-enoyl, n-C14:1) -> CO2 + phosphatidylethanolamine (ditetradec-7-enoyl, n-C14:1) in the cytosol. Phosphatidylserine decarboxylase (n-C14:1) (EC 4.1.1.65), encoded by WP_001614971.1 or A15E_RS22515.
- 1-tetradec-7-enoyl-sn-glycerol 3-phosphate + H2O -> Glycerol 3-phosphate + H+ + tetradecenoate (n-C14:1) in the cytosol. Lysophospholipase L1 (2-acylglycerophosphotidate, n-C14:1) (EC 3.1.1.5), encoded by WP_000487664.1 or A15E_RS00895.
- Glycerol 3-phosphate + Palmitoyl-ACP (n-C16:0ACP) -> 1-hexadecanoyl-sn-glycerol 3-phosphate + acyl carrier protein in the cytosol. glycerol-3-phosphate acyltransferase (C16:0) (EC 2.3.1.15), encoded by (WP_001272796.1 or A15E_RS23120) or (A15E_RS15435 and A15E_RS04735).
- 1-hexadecanoyl-sn-glycerol 3-phosphate + Palmitoyl-CoA (n-C16:0CoA) -> CoA + 1,2-dihexadecanoyl-sn-glycerol 3-phosphate in the cytosol. palmitoyl-1-acylglycerol-3-phosphate O-acyltransferase (EC 2.3.1.51), encoded by A15E_RS04955 or WP_000965711.1.
- CTP + H+ + 1,2-dihexadecanoyl-sn-glycerol 3-phosphate -> CDP-1,2-dihexadecanoylglycerol + Diphosphate in the cytosol. CDP-diacylglycerol synthetase (n-C16:0) (EC 2.7.7.41), encoded by WP_000922437.1 or A15E_RS13490 or A15E_RS20410.
- CDP-1,2-dihexadecanoylglycerol + H2O -> CMP + 2 H+ + 1,2-dihexadecanoyl-sn-glycerol 3-phosphate in the cytosol. CDP-Diacylglycerol pyrophostatase (n-C16:0) (EC 3.6.1.26), encoded by A15E_RS00450.
- CDP-1,2-dihexadecanoylglycerol + Glycerol 3-phosphate -> CMP + H+ + Phosphatidylglycerophosphate (dihexadecanoyl, n-C16:0) in the cytosol. Phosphatidylglycerol synthase (n-C16:0) (EC 2.7.8.5), encoded by WP_001160187.1 or A15E_RS10845 or A15E_RS13495.
- H2O + Phosphatidylglycerophosphate (dihexadecanoyl, n-C16:0) -> Phosphatidylglycerol (dihexadecanoyl, n-C16:0) + phosphate in the cytosol. phosphatidylglycerol phosphate phosphatase (n-C16:0) (EC 3.1.3.27), encoded by (A15E_RS18800 or WP_000154043.1) or (WP_001256552.1 or A15E_RS14180).
- CDP-1,2-dihexadecanoylglycerol + L-serine -> CMP + H+ + phosphatidylserine (dihexadecanoyl, n-C16:0) in the cytosol. Phosphatidylserine syntase (n-C16:0) (EC 2.7.8.8), encoded by A15E_RS07505.
- H+ + phosphatidylserine (dihexadecanoyl, n-C16:0) -> CO2 + phosphatidylethanolamine (dihexadecanoyl, n-C16:0) in the cytosol. Phosphatidylserine decarboxylase (n-C16:0) (EC 4.1.1.65), encoded by A15E_RS22515 or WP_001614971.1.
- 1-hexadecanoyl-sn-glycerol 3-phosphate + Palmitoyl-ACP (n-C16:0ACP) -> acyl carrier protein + 1,2-dihexadecanoyl-sn-glycerol 3-phosphate in the cytosol. 1-hexadecanoyl-sn-glycerol 3-phosphate O-acyltransferase (n-C16:0) (EC 2.3.1.51), encoded by WP_000965711.1 or A15E_RS04955.
- 1-hexadecanoyl-sn-glycerol 3-phosphate + H2O -> Glycerol 3-phosphate + H+ + Hexadecanoate (n-C16:0) in the cytosol. Lysophospholipase L1 (2-acylglycerophosphotidate, n-C16:0) (EC 3.1.1.5), encoded by A15E_RS00895 or WP_000487664.1.
- Glycerol 3-phosphate + cis-hexadec-9-enoyl-[acyl-carrier protein] (n-C16:1) -> 1-hexadec-9-enoyl-sn-glycerol 3-phosphate + acyl carrier protein in the cytosol. glycerol-3-phosphate acyltransferase (C16:1) (EC 2.3.1.15), encoded by (A15E_RS23120 or WP_001272796.1) or (A15E_RS15435 and A15E_RS04735).
- 1-hexadec-9-enoyl-sn-glycerol 3-phosphate + cis-hexadec-9-enoyl-[acyl-carrier protein] (n-C16:1) -> acyl carrier protein + 1,2-dihexadec-9-enoyl-sn-glycerol 3-phosphate in the cytosol. 1-hexadec-7-enoyl-sn-glycerol 3-phosphate O-acyltransferase (n-C16:1) (EC 2.3.1.51), encoded by WP_000965711.1 or A15E_RS04955.
- CTP + H+ + 1,2-dihexadec-9-enoyl-sn-glycerol 3-phosphate -> CDP-1,2-dihexadec-9-enoylglycerol + Diphosphate in the cytosol. CDP-diacylglycerol synthetase (n-C16:1) (EC 2.7.7.41), encoded by A15E_RS13490 or WP_000922437.1 or A15E_RS20410.
- CDP-1,2-dihexadec-9-enoylglycerol + H2O -> CMP + 2 H+ + 1,2-dihexadec-9-enoyl-sn-glycerol 3-phosphate in the cytosol. CDP-Diacylglycerol pyrophostatase (n-C16:1) (EC 3.6.1.26), encoded by A15E_RS00450.
- CDP-1,2-dihexadec-9-enoylglycerol + Glycerol 3-phosphate -> CMP + H+ + Phosphatidylglycerophosphate (dihexadec-9-enoyl, n-C16:1) in the cytosol. Phosphatidylglycerol synthase (n-C16:1) (EC 2.7.8.5), encoded by A15E_RS10845 or A15E_RS13495 or WP_001160187.1.
- H2O + Phosphatidylglycerophosphate (dihexadec-9-enoyl, n-C16:1) -> Phosphatidylglycerol (dihexadec-9-enoyl, n-C16:1) + phosphate in the cytosol. phosphatidylglycerol phosphate phosphatase (n-C16:1) (EC 3.1.3.27), encoded by (A15E_RS18800 or WP_000154043.1) or (WP_001256552.1 or A15E_RS14180).
- CDP-1,2-dihexadec-9-enoylglycerol + L-serine -> CMP + H+ + phosphatidylserine (dihexadec-9-enoyl, n-C16:1) in the cytosol. Phosphatidylserine syntase (n-C16:1) (EC 2.7.8.8), encoded by A15E_RS07505.
- H+ + phosphatidylserine (dihexadec-9-enoyl, n-C16:1) -> CO2 + phosphatidylethanolamine (dihexadec-9enoyl, n-C16:1) in the cytosol. Phosphatidylserine decarboxylase (n-C16:1) (EC 4.1.1.65), encoded by A15E_RS22515 or WP_001614971.1.
- 1-hexadec-9-enoyl-sn-glycerol 3-phosphate + H2O -> Glycerol 3-phosphate + H+ + Hexadecenoate (n-C16:1) in the cytosol. Lysophospholipase L1 (2-acylglycerophosphotidate, n-C16:1) (EC 3.1.1.5), encoded by WP_000487664.1 or A15E_RS00895.
- Glycerol 3-phosphate + Octadecanoyl-ACP (n-C18:0ACP) -> 1-octadecanoyl-sn-glycerol 3-phosphate + acyl carrier protein in the cytosol. glycerol-3-phosphate acyltransferase (C18:0) (EC 2.3.1.15), encoded by (A15E_RS23120 or WP_001272796.1) or (A15E_RS04735 and A15E_RS15435).
- 1-octadecanoyl-sn-glycerol 3-phosphate + Stearoyl-CoA (n-C18:0CoA) -> CoA + 1,2-dioctadecanoyl-sn-glycerol 3-phosphate in the cytosol. stearoyl-1-acylglycerol-3-phosphate O-acyltransferase (EC 2.3.1.51), encoded by WP_000965711.1 or A15E_RS04955.
- CTP + H+ + 1,2-dioctadecanoyl-sn-glycerol 3-phosphate -> CDP-1,2-dioctadecanoylglycerol + Diphosphate in the cytosol. CDP-diacylglycerol synthetase (n-C18:0) (EC 2.7.7.41), encoded by WP_000922437.1 or A15E_RS13490 or A15E_RS20410.
- CDP-1,2-dioctadecanoylglycerol + H2O -> CMP + 2 H+ + 1,2-dioctadecanoyl-sn-glycerol 3-phosphate in the cytosol. CDP-Diacylglycerol pyrophostatase (n-C18:0) (EC 3.6.1.26), encoded by A15E_RS00450.
- CDP-1,2-dioctadecanoylglycerol + Glycerol 3-phosphate -> CMP + H+ + Phosphatidylglycerophosphate (dioctadecanoyl, n-C18:0) in the cytosol. Phosphatidylglycerol synthase (n-C18:0) (EC 2.7.8.5), encoded by WP_001160187.1 or A15E_RS13495 or A15E_RS10845.
- H2O + Phosphatidylglycerophosphate (dioctadecanoyl, n-C18:0) -> Phosphatidylglycerol (dioctadecanoyl, n-C18:0) + phosphate in the cytosol. phosphatidylglycerol phosphate phosphatase (n-C18:0) (EC 3.1.3.27), encoded by (WP_000154043.1 or A15E_RS18800) or (A15E_RS14180 or WP_001256552.1).
- CDP-1,2-dioctadecanoylglycerol + L-serine -> CMP + H+ + phosphatidylserine (dioctadecanoyl, n-C18:0) in the cytosol. Phosphatidylserine syntase (n-C18:0) (EC 2.7.8.8), encoded by A15E_RS07505.
- H+ + phosphatidylserine (dioctadecanoyl, n-C18:0) -> CO2 + phosphatidylethanolamine (dioctadecanoyl, n-C18:0) in the cytosol. Phosphatidylserine decarboxylase (n-C18:0) (EC 4.1.1.65), encoded by A15E_RS22515 or WP_001614971.1.
- 1-octadecanoyl-sn-glycerol 3-phosphate + Octadecanoyl-ACP (n-C18:0ACP) -> acyl carrier protein + 1,2-dioctadecanoyl-sn-glycerol 3-phosphate in the cytosol. 1-octadecanoyl-sn-glycerol 3-phosphate O-acyltransferase (n-C18:0) (EC 2.3.1.51), encoded by A15E_RS04955 or WP_000965711.1.
- 1-octadecanoyl-sn-glycerol 3-phosphate + H2O -> Glycerol 3-phosphate + H+ + octadecanoate (n-C18:0) in the cytosol. Lysophospholipase L1 (2-acylglycerophosphotidate, n-C18:0) (EC 3.1.1.5), encoded by A15E_RS00895 or WP_000487664.1.
- Glycerol 3-phosphate + cis-octadec-11-enoyl-[acyl-carrier protein] (n-C18:1) -> 1-octadec-11-enoyl-sn-glycerol 3-phosphate + acyl carrier protein in the cytosol. glycerol-3-phosphate acyltransferase (C18:1) (EC 2.3.1.15), encoded by (WP_001272796.1 or A15E_RS23120) or (A15E_RS04735 and A15E_RS15435).
- 1-octadec-11-enoyl-sn-glycerol 3-phosphate + cis-octadec-11-enoyl-[acyl-carrier protein] (n-C18:1) -> acyl carrier protein + 1,2-dioctadec-11-enoyl-sn-glycerol 3-phosphate in the cytosol. 1-octadec-7-enoyl-sn-glycerol 3-phosphate O-acyltransferase (n-C18:1) (EC 2.3.1.51), encoded by A15E_RS04955 or WP_000965711.1.
- CTP + H+ + 1,2-dioctadec-11-enoyl-sn-glycerol 3-phosphate -> CDP-1,2-dioctadec-11-enoylglycerol + Diphosphate in the cytosol. CDP-diacylglycerol synthetase (n-C18:1) (EC 2.7.7.41), encoded by A15E_RS20410 or WP_000922437.1 or A15E_RS13490.
- CDP-1,2-dioctadec-11-enoylglycerol + H2O -> CMP + 2 H+ + 1,2-dioctadec-11-enoyl-sn-glycerol 3-phosphate in the cytosol. CDP-Diacylglycerol pyrophostatase (n-C18:1) (EC 3.6.1.26), encoded by A15E_RS00450.
- CDP-1,2-dioctadec-11-enoylglycerol + Glycerol 3-phosphate -> CMP + H+ + Phosphatidylglycerophosphate (dioctadec-11-enoyl, n-C18:1) in the cytosol. Phosphatidylglycerol synthase (n-C18:1) (EC 2.7.8.5), encoded by WP_001160187.1 or A15E_RS13495 or A15E_RS10845.
- H2O + Phosphatidylglycerophosphate (dioctadec-11-enoyl, n-C18:1) -> Phosphatidylglycerol (dioctadec-11-enoyl, n-C18:1) + phosphate in the cytosol. phosphatidylglycerol phosphate phosphatase (n-C18:1) (EC 3.1.3.27), encoded by (WP_000154043.1 or A15E_RS18800) or (WP_001256552.1 or A15E_RS14180).
- CDP-1,2-dioctadec-11-enoylglycerol + L-serine -> CMP + H+ + phosphatidylserine (dioctadec-11-enoyl, n-C18:1) in the cytosol. Phosphatidylserine syntase (n-C18:1) (EC 2.7.8.8), encoded by A15E_RS07505.
- H+ + phosphatidylserine (dioctadec-11-enoyl, n-C18:1) -> CO2 + phosphatidylethanolamine (dioctadec-11-enoyl, n-C18:1) in the cytosol. Phosphatidylserine decarboxylase (n-C18:1) (EC 4.1.1.65), encoded by A15E_RS22515 or WP_001614971.1.
- 1-octadec-11-enoyl-sn-glycerol 3-phosphate + H2O -> Glycerol 3-phosphate + H+ + octadecenoate (n-C18:1) in the cytosol. Lysophospholipase L1 (2-acylglycerophosphotidate, n-C18:1) (EC 3.1.1.5), encoded by WP_000487664.1 or A15E_RS00895.
- fa4coa,Anteiso-C15:0 CoA Anteisopentadecanoyl-CoA + Glycerol 3-phosphate + H+ -> 1-anteisopentadecanoyl-sn-glycerol 3-phosphate (12-methyl-tetradecanoyl, anteiso-C15) + CoA in the cytosol. anteisopentadecanoyl-glycerol-3-phosphate O-acyltransferase (EC 2.3.1.15), encoded by (A15E_RS23120 or WP_001272796.1) or (A15E_RS15435 and A15E_RS04735).
- 1-anteisopentadecanoyl-sn-glycerol 3-phosphate (12-methyl-tetradecanoyl, anteiso-C15) + fa4coa,Anteiso-C15:0 CoA Anteisopentadecanoyl-CoA -> CoA + H+ + 1,2-dianteisopentadecanoyl-sn-glycerol 3-phosphate (12-methyl-tetradecanoyl, anteiso-C15) in the cytosol. anteisopentadecanoyl-1-acylglycerol-3-phosphate O-acyltransferase (EC 2.3.1.51), encoded by WP_000965711.1 or A15E_RS04955.
- CTP + H+ + 1,2-dianteisopentadecanoyl-sn-glycerol 3-phosphate (12-methyl-tetradecanoyl, anteiso-C15) -> CDP-1,2-dianteisopentadecanoylglycerol (12-methyl-tetradecanoyl, anteiso-C15) + Diphosphate in the cytosol. anteisopentadecanoyl-phosphatidate cytidylyltransferase (EC 2.7.7.41), encoded by WP_000922437.1 or A15E_RS13490 or A15E_RS20410.
- CDP-1,2-dianteisopentadecanoylglycerol (12-methyl-tetradecanoyl, anteiso-C15) + Glycerol 3-phosphate -> CMP + H+ + Phosphatidylglycerophosphate (12-methyl-tetradecanoyl, anteiso-C15) in the cytosol. anteisopentadecanoyl-CDPdiacylglycerolsn-glycerol-3-phosphate 3-phosphatidyltransferase (EC 2.7.8.5), encoded by WP_001160187.1 or A15E_RS13495 or A15E_RS10845.
- H2O + Phosphatidylglycerophosphate (12-methyl-tetradecanoyl, anteiso-C15) -> Phosphatidylglycerol (12-methyl-tetradecanoyl, anteiso-C15) + phosphate in the cytosol. anteisopentadecanoyl-Phosphatidylglycerophosphate phosphohydrolase (EC 3.1.3.27), encoded by (A15E_RS18800 or WP_000154043.1) or (A15E_RS14180 or WP_001256552.1).
- CDP-1,2-dianteisopentadecanoylglycerol (12-methyl-tetradecanoyl, anteiso-C15) + L-serine -> CMP + H+ + Phosphatidylserine (12-methyl-tetradecanoyl, anteiso-C15) in the cytosol. anteisopentadecanoyl-CDPdiacylglycerol-serine O-phosphatidyltransferase (EC 2.7.8.8), encoded by A15E_RS07505.
- H+ + Phosphatidylserine (12-methyl-tetradecanoyl, anteiso-C15) -> CO2 + Phosphatidylethanolamine (12-methyl-tetradecanoyl, anteiso-C15) in the cytosol. anteisopentadecanoyl-phosphatidylserine decarboxylase (EC 4.1.1.65), encoded by WP_001614971.1 or A15E_RS22515.
- fa12coa,Anteiso-C17:0 CoA Anteisoheptadecanoyl-CoA + Glycerol 3-phosphate -> 1-anteisoheptadecanoyl-sn-glycerol 3-phosphate (14-methyl-hexadecanoyl, anteiso-C17) + CoA in the cytosol. anteisoheptadecanoyl-glycerol-3-phosphate O-acyltransferase (EC 2.3.1.15), encoded by (WP_001272796.1 or A15E_RS23120) or (A15E_RS15435 and A15E_RS04735).
- 1-anteisoheptadecanoyl-sn-glycerol 3-phosphate (14-methyl-hexadecanoyl, anteiso-C17) + fa12coa,Anteiso-C17:0 CoA Anteisoheptadecanoyl-CoA -> CoA + 1,2-dianteisoheptadecanoyl-sn-glycerol 3-phosphate (14-methyl-hexadecanoyl, anteiso-C17) in the cytosol. anteisoheptadecanoyl-1-acylglycerol-3-phosphate O-acyltransferase (EC 2.3.1.51), encoded by A15E_RS04955 or WP_000965711.1.
- CTP + H+ + 1,2-dianteisoheptadecanoyl-sn-glycerol 3-phosphate (14-methyl-hexadecanoyl, anteiso-C17) -> CDP-1,2-dianteisoheptadecanoylglycerol (14-methyl-hexadecanoyl, anteiso-C17) + Diphosphate in the cytosol. anteisoheptadecanoyl-phosphatidate cytidylyltransferase (EC 2.7.7.41), encoded by WP_000922437.1 or A15E_RS13490 or A15E_RS20410.
- CDP-1,2-dianteisoheptadecanoylglycerol (14-methyl-hexadecanoyl, anteiso-C17) + Glycerol 3-phosphate -> CMP + H+ + Phosphatidylglycerophosphate (14-methyl-hexadecanoyl, anteiso-C17) in the cytosol. anteisoheptadecanoyl-CDPdiacylglycerolsn-glycerol-3-phosphate 3-phosphatidyltransferase (EC 2.7.8.5), encoded by A15E_RS10845 or A15E_RS13495 or WP_001160187.1.
- H2O + Phosphatidylglycerophosphate (14-methyl-hexadecanoyl, anteiso-C17) -> Phosphatidylglycerol (14-methyl-hexadecanoyl, anteiso-C17) + phosphate in the cytosol. anteisoheptadecanoyl-Phosphatidylglycerophosphate phosphohydrolase (EC 3.1.3.27), encoded by (A15E_RS18800 or WP_000154043.1) or (WP_001256552.1 or A15E_RS14180).
- CDP-1,2-dianteisoheptadecanoylglycerol (14-methyl-hexadecanoyl, anteiso-C17) + L-serine -> CMP + H+ + Phosphatidylserine (14-methyl-hexadecanoyl, anteiso-C17) in the cytosol. anteisoheptadecanoyl-CDPdiacylglycerol-serine O-phosphatidyltransferase (EC 2.7.8.8), encoded by A15E_RS07505.
- H+ + Phosphatidylserine (14-methyl-hexadecanoyl, anteiso-C17) -> CO2 + Phosphatidylethanolamine (14-methyl-hexadecanoyl, anteiso-C17) in the cytosol. anteisoheptadecanoyl-phosphatidylserine decarboxylase (EC 4.1.1.65), encoded by A15E_RS22515 or WP_001614971.1.